425941.89 (emmamglass/ProbioticsAndWomensHealth): Drug metabolism - other enzymes
Organism: Hoylesella nanceiensis
9 reactions and 10 genes.
The model file names no subsystems; reactions are grouped by the subsystem or pathway that their identifiers have in BiGG, VMH, KEGG or MetaCyc, so a group may be only a fragment of its pathway.
Gene identifiers with a prefix, such as pro:HMPREF0669_01550, appear to be sequence matches in KEGG and can belong to other species.

reaction | equation | compartment | EC | gene rule | PMID
5-fluorouridine:phosphate alpha-D-ribosyltransferase | Ribose 1-phosphate + 5-FU → 5-Fluorouridine + Phosphate | cytosol | 2.4.2.3 | pro:HMPREF0669_01550 | -
ATP:5-fluorouridine 5'-phosphotransferase | ATP + 5-Fluorouridine ⇌ 5-Fluorouridine monophosphate + ADP + H+ | cytosol | 2.7.1.48 | pro:HMPREF0669_00170 or pro:HMPREF0669_00694 | -
ATP:5-fluorodeoxyuridine 5'-phosphotransferase | Floxuridine + ATP ⇌ 5-Fluorodeoxyuridine monophosphate + ADP + H+ | cytosol | 2.7.1.21 | pro:HMPREF0669_01139 | -
5'-deoxy-5-fluorocytidine aminohydrolase | 5'-Deoxy-5-fluorocytidine + H2O + H+ ⇌ Doxifluridine + NH3 | cytosol | 3.5.4.5 | pro:HMPREF0669_00461 | -
6-Methylthiopurine 5'-Monophosphate Ribonucleotide:Diphosphate Phospho-D-Ribosyltransferase | 6-Methylmercaptopurine + PRPP ⇌ 6-Methylthioinosine-5'-monophosphate + PPi + H+ | cytosol | 2.4.2.8 | pro:HMPREF0669_01106 | -
6-Thioinosine 5'-Monophosphate:Diphosphate Phospho-D-Ribosyltransferase | Mercaptopurine + PRPP ⇌ 6-Thioinosine 5'-monophosphate + PPi + H+ | cytosol | 2.4.2.8 | pro:HMPREF0669_01106 | -
6-thioinosine 5'-monophosphate:NAD+ oxidoreductase | 6-Thioinosine 5'-monophosphate + H2O + NAD ⇌ 6-Thioxanthine 5'-monophosphate + NADH + H+ | cytosol | 1.1.1.205 | mig:Metig_1011 or pro:HMPREF0669_01253 | -
6-Thioxanthine 5'-Monophosphate:L-Glutamine Amido-Ligase (Amp-Forming) | L-Glutamine + 6-Thioxanthine 5'-monophosphate + H2O + ATP ⇌ 6-Thioguanosine monophosphate + PPi + AMP + L-Glutamate + 3 H+ | cytosol | 6.3.5.2 | lsz:JCM16776_0247 or pro:HMPREF0669_00468 | -
6-Thioguanosine Monophosphate:Diphosphate Phospho-D-Ribosyltransferase | Thioguanine + PRPP ⇌ PPi + H+ + 6-Thioguanosine monophosphate | cytosol | 2.4.2.8 | pro:HMPREF0669_01106 | -

Genes: lsz:JCM16776_0247, pro:HMPREF0669_00468, pro:HMPREF0669_01550, pro:HMPREF0669_00170, pro:HMPREF0669_00694, mig:Metig_1011, pro:HMPREF0669_01253, pro:HMPREF0669_01139, pro:HMPREF0669_00461, pro:HMPREF0669_01106